# De Novo Triacylglycerol Biosynthesis TG(i-22:0/i-13:0/i-20:0) (SMP0042156, PW043060)

Organism: Homo sapiens
Category: Metabolic

## Summary
A triglyceride (TG, triacylglycerol, TAG, or triacylglyceride) is an ester derived from glycerol and three fatty acids. Triglycerides are the main constituents of body fat in humans and other animals, as well as vegetable fat. They are also present in the blood to enable the bidirectional transference of adipose fat and blood glucose from the liver, and are a major component of human skin oils. (Wikipedia) De novo biosynthesis of triglycerides is also known as the phosphatidic acid pathway, and it is mainly associated with the liver and adipose tissue. All membrane-localized enzymes are coloured dark green in the image. First, dihydroxyacetone phosphate (or glycerone phosphate) from glycolysis is used by the cytosolic enzyme glycerol-3-phosphate dehydrogenase [NAD(+)] to synthesize sn-glycerol 3-phosphate. Second, the mitochondrial outer membrane enzyme glycerol-3-phosphate acyltransferase esterifies an acyl-group to the sn-1 position of sn-glycerol 3-phosphate to form 1-acyl-sn-glycerol 3-phosphate (lysophosphatidic acid or LPA). The next three steps are localized to the endoplasmic reticulum membrane. The enzyme 1-acyl-sn-glycerol-3-phosphate acyltransferase converts LPA into phosphatidic acid (1,2-diacyl-sn-glycerol 3-phosphate) by esterifying an acyl-group to the sn-2 position of the glycerol backbone. Next, magnesium-dependent phosphatidate phosphatase catalyzes the conversion of phosphatidic acid into diacylglycerol. Last, the enzyme diacylglycerol O-acyltransferase synthesizes triacylglycerol from diacylglycerol and a fatty acyl-CoA.

## Steps
1. NADH + Dihydroxyacetone phosphate + Hydrogen Ion => NAD + Glycerol 3-phosphate; catalyst: Glycerol-3-phosphate dehydrogenase [NAD(+)], cytoplasmic (GPD1)
2. Isodocosanoyl-CoA + Glycerol 3-phosphate => Coenzyme A + LPA(i-22:0/0:0); catalyst: Glycerol-3-phosphate acyltransferase 1, mitochondrial (GPAM)
3. LPA(i-22:0/0:0) + Isotridecanoyl-CoA => Coenzyme A + PA(i-22:0/i-13:0); catalyst: 1-acyl-sn-glycerol-3-phosphate acyltransferase alpha (AGPAT1)
4. Water + PA(i-22:0/i-13:0) => DG(i-22:0/i-13:0/0:0) + Phosphate; catalyst: Phosphatidate phosphatase LPIN1 (LPIN1)
5. DG(i-22:0/i-13:0/0:0) + Isoeicosanoyl-CoA => Coenzyme A + TG(i-22:0/i-13:0/i-20:0); catalyst: Diacylglycerol O-acyltransferase 1 (DGAT1)

## Linked pathways
Glycolysis via Dihydroxyacetone phosphate

## Proteins
Glycerol-3-phosphate acyltransferase 1, mitochondrial (GPAM, Q9HCL2); Glycerol-3-phosphate dehydrogenase [NAD(+)], cytoplasmic (GPD1, P21695); 1-acyl-sn-glycerol-3-phosphate acyltransferase alpha (AGPAT1, Q99943); Diacylglycerol O-acyltransferase 1 (DGAT1, O75907); Phosphatidate phosphatase LPIN1 (LPIN1, Q14693)

## Metabolites
Coenzyme A; DG(i-22:0/i-13:0/0:0); Dihydroxyacetone phosphate; Glycerol 3-phosphate; Hydrogen Ion; Isodocosanoyl-CoA; Isoeicosanoyl-CoA; Isotridecanoyl-CoA; LPA(i-22:0/0:0); NAD; NADH; PA(i-22:0/i-13:0); Phosphate; TG(i-22:0/i-13:0/i-20:0); Water

## References
PMID 18238778, PMID 21873652, PMID 16214399, PMID 8944226, PMID 24549054, PMID 7772607, PMID 14702039, PMID 17974005